Cardiolipin Biosynthesis CL(16:0/18:1(11Z)/18:0/18:1(9Z)) (SMP0068611, PW069624)

Organism: Mus musculus
Category: Metabolic

Summary:
Cardiolipin (CL) is an important component of the inner mitochondrial membrane where it constitutes about 20% of the total lipid composition. It is essential for the optimal function of numerous enzymes that are involved in mitochondrial energy metabolism (Wikipedia). Cardiolipin biosynthesis occurs mainly in the mitochondria, but there also exists an alternative synthesis route for CDP-diacylglycerol that takes place in the endoplasmic reticulum. This second route may supplement this pathway. All membrane-localized enzymes are coloured dark green in the image. First, dihydroxyacetone phosphate (or glycerone phosphate) from glycolysis is used by the cytosolic enzyme glycerol-3-phosphate dehydrogenase [NAD(+)] to synthesize sn-glycerol 3-phosphate. Second, the mitochondrial outer membrane enzyme glycerol-3-phosphate acyltransferase esterifies an acyl-group to the sn-1 position of sn-glycerol 3-phosphate to form 1-acyl-sn-glycerol 3-phosphate (lysophosphatidic acid or LPA). Third, the enzyme 1-acyl-sn-glycerol-3-phosphate acyltransferase converts LPA into phosphatidic acid (PA or 1,2-diacyl-sn-glycerol 3-phosphate) by esterifying an acyl-group to the sn-2 position of the glycerol backbone. PA is then transferred to the inner mitochondrial membrane to continue cardiolipin synthesis. Fourth, magnesium-dependent phosphatidate cytidylyltransferase catalyzes the conversion of PA into CDP-diacylglycerol. Fifth, CDP-diacylglycerol--glycerol-3-phosphate 3-phosphatidyltransferase synthesizes phosphatidylglycerophosphate (PGP). Sixth, phosphatidylglycerophosphatase and protein-tyrosine phosphatase dephosphorylates PGP to form phosphatidylglycerol (PG). Last, cardiolipin synthase catalyzes the synthesis of cardiolipin by transferring a phosphatidyl group from a second CDP-diacylglycerol to PG. It requires a divalent metal cation cofactor.

Reactions:
1. NADH + Dihydroxyacetone phosphate + Hydrogen Ion => NAD + Glycerol 3-phosphate; catalysed by Glycerol-3-phosphate dehydrogenase [NAD(+)], cytoplasmic (Gpd1)
2. Palmityl-CoA + Glycerol 3-phosphate => Coenzyme A + LPA(16:0/0:0); catalysed by Glycerol-3-phosphate acyltransferase 1, mitochondrial (Gpam)
3. LPA(16:0/0:0) + cis-Vaccenoyl-CoA => Coenzyme A + PA(16:0/18:1(11Z)); catalysed by 1-acyl-sn-glycerol-3-phosphate acyltransferase epsilon (Agpat5)
4. Transport: PA(16:0/18:1(11Z)) [Mitochondrial Outer Membrane] => PA(16:0/18:1(11Z)) [Mitochondrial Inner Membrane]
5. Cytidine triphosphate + PA(16:0/18:1(11Z)) => CDP-DG(16:0/18:1(11Z)) + Pyrophosphate; catalysed by Phosphatidate cytidylyltransferase 2 (Cds2); EC 2.7.7.41
6. CDP-DG(16:0/18:1(11Z)) + Glycerol 3-phosphate => Cytidine monophosphate + PGP(16:0/18:1(11Z)); catalysed by CDP-diacylglycerol--glycerol-3-phosphate 3-phosphatidyltransferase, mitochondrial (Pgs1); EC 2.7.8.5
7. Water + PGP(16:0/18:1(11Z)) => PG(16:0/18:1(11Z)) + Phosphate; catalysed by Phosphatidylglycerophosphatase and protein-tyrosine phosphatase 1 (Ptpmt1)
8. CDP-DG(18:0/18:1(9Z)) + PG(16:0/18:1(11Z)) => CL(16:0/18:1(11Z)/18:0/18:1(9Z)) + Cytidine monophosphate; catalysed by Cardiolipin synthase (CMP-forming) (Crls1)

Linked pathways:
Glycolysis via Dihydroxyacetone phosphate

Proteins:
Glycerol-3-phosphate acyltransferase 1, mitochondrial (Gpam, Q61586); Phosphatidylglycerophosphatase and protein-tyrosine phosphatase 1 (Ptpmt1, Q66GT5); CDP-diacylglycerol--glycerol-3-phosphate 3-phosphatidyltransferase, mitochondrial (Pgs1, Q8BHF7); Phosphatidate cytidylyltransferase 2 (Cds2, Q99L43); 1-acyl-sn-glycerol-3-phosphate acyltransferase epsilon (Agpat5, Q9D1E8); Cardiolipin synthase (CMP-forming) (Crls1, Q80ZM8); Glycerol-3-phosphate dehydrogenase [NAD(+)], cytoplasmic (Gpd1, P13707)

Metabolites:
CDP-DG(16:0/18:1(11Z)); CDP-DG(18:0/18:1(9Z)); CL(16:0/18:1(11Z)/18:0/18:1(9Z)); Coenzyme A; Cytidine monophosphate; Cytidine triphosphate; Dihydroxyacetone phosphate; Glycerol 3-phosphate; Hydrogen Ion; LPA(16:0/0:0); NAD; NADH; PA(16:0/18:1(11Z)); PG(16:0/18:1(11Z)); PGP(16:0/18:1(11Z)); Palmityl-CoA; Phosphate; Pyrophosphate; Water; cis-Vaccenoyl-CoA